One subsystem of Path2Models BMID000000141013, a genome-scale metabolic model of Yersinia pestis bv. Antiqua (strain Antiqua): 6 reactions.
The model assigns no subsystems; reactions are grouped by the KEGG pathway of their KEGG reaction, so a group may be only a fragment of its pathway. Arrows are two-way because the pipeline did not curate directions.

1. 4,5:9,10-diseco-3-hydroxy-5,9,17-trioxoandrosta-1(10),2-diene-4-oate hydrolase ( (2Z,4Z)-2-hydroxyhexa-2,4-dienoate-forming), EC 3.7.1.17
   H2O + 3-Hydroxy-5,9,17-trioxo-4,5:9,10-disecoandrosta-1(10),2-dien-4-oate <=> H(+) + 2-Hydroxy-cis-hex-2,4-dienoate + 9,17-dioxo-1,2,3,4,10,19-hexanorandrostan-5-oate  (intracellular)

2. 3,4-Dihydroxy-9,10-secoandrosta-1,3,5(10)-triene-9,17-dione:oxygen 4,5-oxidoreductase (decyclizing), EC 1.13.11.25
   H(+) + 3-Hydroxy-5,9,17-trioxo-4,5:9,10-disecoandrosta-1(10),2-dien-4-oate <=> 3,4-dihydroxy-9,10-secoandrosta-1,3,5(10)-triene-9,17-dione + dioxygen  (intracellular)

3. 3-hydroxy-9,10-secoandrosta-1,3,5(10)-triene-9,17-dione,FMNH2:oxygen oxidoreductase, EC 1.14.14.12
   H(+) + H2O + 3,4-dihydroxy-9,10-secoandrosta-1,3,5(10)-triene-9,17-dione + flavin mononucleotide <=> FMNH2 + dioxygen + 3-hydroxy-9,10-secoandrosta-1,3,5(10)-triene-9,17-dione  (intracellular)

4. R09885
   3-hydroxy-9,10-secoandrosta-1,3,5(10)-triene-9,17-dione <=> 9alpha-hydroxyandrosta-1,4-diene-3,17-dione  (intracellular)

5. androsta-1,4-diene-3,17-dione,NADH:oxygen oxidoreductase (9alpha-hydroxylating), EC 1.14.13.142
   H2O + 9alpha-hydroxyandrosta-1,4-diene-3,17-dione + NAD(+) <=> H(+) + NADH(2-) + androsta-1,4-diene-3,17-dione + dioxygen  (intracellular)

6. androstenedione:acceptor Delta1-oxidoreductase, EC 1.3.99.4
   androstenedione + an oxidized electron acceptor <=> AH2 + androsta-1,4-diene-3,17-dione  (intracellular)

Subsystem: Steroid degradation